One subsystem of Alcanivorax-pacificus (paromita98/RECONSTRUCTION-OF-GENOME-SCALE-METABOLIC-MODEL), a genome-scale metabolic model of Isoalcanivorax pacificus: 8 reactions and 7 genes.

- H2O + 2 ATP + L-Glutamine + H2CO3 => Phosphate + 2 H+ + 2 ADP + L-Glutamate + Carbamoylphosphate in the cytosol. hydrogen-carbonate:L-glutamine amido-ligase (ADP-forming, carbamate-phosphorylating) (EC 6.3.5.5, 2.7.2.9), encoded by NZ_CP004387_1_3713722_3710510 and NZ_CP004387_1_3714897_3713785. KEGG R00575; MetaNetX MNXR96485.
- Carbamoylphosphate + L-Aspartate <=> Phosphate + H+ + N-Carbamoyl-L-aspartate in the cytosol. Carbamoyl-phosphate:L-aspartate carbamoyltransferase (EC 2.1.3.2), no gene assigned. KEGG R01397; MetaNetX MNXR96080.
- H2O + S-Dihydroorotate <=> H+ + N-Carbamoyl-L-aspartate in the cytosol. (S)-Dihydroorotate amidohydrolase (EC 3.5.2.3), encoded by NZ_CP004387_1_2678954_2679982 or NZ_CP004387_1_4009763_4011010. KEGG R01993; MetaNetX MNXR97428.
- NH3 + 2 ATP + H2CO3 => Phosphate + 2 H+ + 2 ADP + Carbamoylphosphate in the cytosol. rxn07456 (EC 6.3.5.5, 2.7.2.9), encoded by NZ_CP004387_1_3713722_3710510 and NZ_CP004387_1_3714897_3713785. KEGG R07641; MetaNetX MNXR96486.
- S-Dihydroorotate + Ubiquinone-8 => Orotate + Ubiquinol-8 in the cytosol. (S)-dihydroorotate:quinone oxidoreductase (EC 1.3.5.2), encoded by NZ_CP004387_1_2267429_2266434.
- PRPP + Orotate => PPi + H+ + Orotidylic acid in the cytosol. Orotidine-5'-phosphate:diphosphate phospho-alpha-D-ribosyl-transferase (EC 2.4.2.10), encoded by NZ_CP004387_1_81241_81876. KEGG R01870; MetaNetX MNXR102231.
- H+ + Orotidylic acid => CO2 + UMP in the cytosol. orotidine-5'-phosphate carboxy-lyase (UMP-forming) (EC 4.1.1.23), encoded by NZ_CP004387_1_2375077_2374421. KEGG R00965; MetaNetX MNXR102190.
- PRPP + 5-FU => PPi + 5-Fluorouridine monophosphate in the cytosol. 5-fluorouridine monophosphate:diphosphate phospho-alpha-D-ribosyl-transferase (EC 2.4.2.10), encoded by NZ_CP004387_1_81241_81876. KEGG R08231; MetaNetX MNXR95071.

Genes: NZ_CP004387_1_3713722_3710510, NZ_CP004387_1_3714897_3713785, NZ_CP004387_1_2375077_2374421, NZ_CP004387_1_81241_81876, NZ_CP004387_1_2678954_2679982, NZ_CP004387_1_4009763_4011010, NZ_CP004387_1_2267429_2266434

Subsystem: UMP biosynthesis II